One subsystem of 1496.5450.PATRIC.KEGGprot.bhi (csbl/cdifficile_diet_interactions), a genome-scale metabolic model of an organism or community that the file does not name: 4 reactions and 5 genes.
The model file names no subsystems; reactions are grouped by the subsystem or pathway that their identifiers have in BiGG, VMH, KEGG or MetaCyc, so a group may be only a fragment of its pathway.
Identifiers like cdf:CD630_35180 are KEGG genes, often of other species, which seem to stand in for this genome's matching genes.

1. UDP-N-acetylmuramate:L-alanine ligase (ADP-forming), EC 6.3.2.8
   UDP-MurNAc + ATP + L-Alanine => UDP-N-acetylmuramoyl-L-alanine + ADP + Phosphate + H+  (cytosol)
   Genes: cdf:CD630_35180

2. UDP-N-acetylmuramoyl-L-alanine:D-glutamate ligase(ADP-forming), EC 6.3.2.9
   UDP-N-acetylmuramoyl-L-alanine + ATP + D-Glutamate => UDP-N-acetylmuramoyl-L-alanyl-D-glutamate + ADP + Phosphate + H+  (cytosol)
   Genes: cdf:CD630_26530

3. Glutamate Racemase, EC 5.1.1.3
   L-Glutamate <=> D-Glutamate  (cytosol)
   Genes: cdf:CD630_35620

4. D-Glutamine amidohydrolase, EC 3.5.1.2, 3.5.1.35, 3.5.1.38
   D-Glutamine + H2O => NH3 + D-Glutamate  (cytosol)
   Genes: cdf:CD630_05580 or hht:F506_08165

Subsystem: D-Glutamine and D-glutamate metabolism